Thiamine metabolism in Limosilactobacillus pontis DSM 8475
Subsystem of Lactobacillus pontis DSM 8475 (Tjmoutinho/Lactobacillus), a genome-scale metabolic model of Limosilactobacillus pontis DSM 8475. It holds 8 reactions and 8 genes.
The model file names no subsystems; reactions are grouped by the subsystem or pathway that their identifiers have in BiGG, VMH, KEGG or MetaCyc, so a group may be only a fragment of its pathway.

1. ATP:thiamine diphosphotransferase (rxn00440_c), EC 2.7.6.2
   ATP + Thiamin <-> AMP + TPP + H+  (cytosol)
   Genes: 1423794_._3_._peg_._1232

2. ATP:thiamin-phosphate phosphotransferase (rxn00438_c), EC 2.7.4.16
   ATP + H+ + Thiamine phosphate <-> ADP + TPP  (cytosol)
   Genes: 1423794_._3_._peg_._401

3. Thiamin hydrolase (rxn01537_c), EC 3.5.99.2
   H2O + Thiamin -> H+ + Toxopyrimidine + 4-Methyl-5--2-hydroxyethyl-thiazole  (cytosol)
   Genes: 1423794_._3_._peg_._1256

4. ATP:4-amino-5-hydroxymethyl-2-methylpyrimidine 5-phosphotransferase (rxn02484_c), EC 2.7.1.49
   ATP + Toxopyrimidine <-> ADP + H+ + 4-Amino-5-phosphomethyl-2-methylpyrimidine  (cytosol)
   Genes: 1423794_._3_._peg_._1541 or 1423794_._3_._peg_._938

5. ATP:4-amino-2-methyl-5-phosphomethylpyrimidine phosphotransferase (rxn03108_c), EC 2.7.4.7
   ATP + H+ + 4-Amino-5-phosphomethyl-2-methylpyrimidine <-> ADP + 4-Amino-2-methyl-5-diphosphomethylpyrimidine  (cytosol)
   Genes: 1423794_._3_._peg_._1541 or 1423794_._3_._peg_._938

6. 2-methyl-4-amino-5-hydroxymethylpyrimidine-diphosphate:4-methyl-5-(2-phosphoethyl)-thiazole 2-methyl-4-aminopyridine-5-methenyltransferase (rxn02305_c), EC 2.5.1.3
   4-Methyl-5--2-phosphoethyl-thiazole + 4-Amino-2-methyl-5-diphosphomethylpyrimidine <-> PPi + Thiamine phosphate  (cytosol)
   Genes: 1423794_._3_._peg_._937

7. ATP:4-methyl-5-(2-hydroxyethyl)-thiazole 2-phosphotransferase (rxn03075_c), EC 2.7.1.50
   ATP + 4-Methyl-5--2-hydroxyethyl-thiazole <-> ADP + H+ + 4-Methyl-5--2-phosphoethyl-thiazole  (cytosol)
   Genes: 1423794_._3_._peg_._940

8. 1-Deoxy-D-xylulose-5-phosphate pyruvate-lyase (carboxylating) (rxn03909_c), EC 2.2.1.7
   Pyruvate + H+ + Glyceraldehyde3-phosphate -> CO2 + 1-deoxy-D-xylulose5-phosphate  (cytosol)
   Genes: 1423794_._3_._peg_._1289

Genes: 1423794_._3_._peg_._937, 1423794_._3_._peg_._1541, 1423794_._3_._peg_._938, 1423794_._3_._peg_._1232, 1423794_._3_._peg_._1256, 1423794_._3_._peg_._1289, 1423794_._3_._peg_._940, 1423794_._3_._peg_._401